One subsystem of Path2Models BMID000000142615, a genome-scale metabolic model of Eubacterium rectale M104/1: 2 reactions and 2 genes.
The model assigns no subsystems; reactions are grouped by the KEGG pathway of their KEGG reaction, so a group may be only a fragment of its pathway. Arrows are two-way because the pipeline did not curate directions.

1. (S)-3-Hydroxybutanoyl-CoA hydro-lyase, EC 4.2.1.-, 4.2.1.116, 4.2.1.17, 4.2.1.55
   H2O + crotonoyl-CoA(4-) <=> (S)-3-hydroxybutanoyl-CoA(4-)  (intracellular)
   Genes: ERE_20960
   KEGG R03026

2. Benzoyl phosphate phosphohydrolase, EC 3.6.1.7
   H2O + Benzoyl phosphate <=> 2 H(+) + benzoate + phosphate  (intracellular)
   Genes: ERE_04070
   KEGG R01421

Genes: ERE_20960, ERE_04070

Subsystem: Aminobenzoate degradation